Transport [m, mm] in Saccharomyces cerevisiae S288C
Subsystem of The Consensus Genome-Scale Metabolic Model of Yeast (hongzhonglu/digital_cell_course), a genome-scale metabolic model of Saccharomyces cerevisiae S288C. It holds 3 reactions.

1. H+ transport, mitochondrion-mitochondrial membrane
   H+ [mitochondrion] ⇌ H+ [mitochondrial membrane]
   MetaNetX MNXR100765

2. glycerol 3-phosphate transport, mitochondrion-mitochondrial membrane
   glycerol 3-phosphate [mitochondrion] ⇌ glycerol 3-phosphate [mitochondrial membrane]
   MetaNetX MNXR100308

3. diphosphate transport, mitochondrion-mitochondrial membrane
   diphosphate [mitochondrion] ⇌ diphosphate [mitochondrial membrane]
   MetaNetX MNXR103112